iCTH775 (maranasgroup/iCTH669): Valine, leucine and isoleucine biosynthesis
Organism: an organism or community that the file does not name
7 reactions and 10 genes.
The model file names no subsystems; reactions are grouped by the subsystem or pathway that their identifiers have in BiGG, VMH, KEGG or MetaCyc, so a group may be only a fragment of its pathway.

- NAD_c + D erythro 3 Methylmalate c => 2 Oxobutyrate c + CO2_c + NADH_c in the cytosol. Methylmalate oxidoreductase (NAD) (EC 1.1.1.85), encoded by CLO1313_RS14645_CDS_1.
- 2 Hydroxyethyl ThPP c + 2 Oxobutyrate c => 2 Aceto 2 hydroxybutanoate c + TPP_c in the cytosol. Acetolactate synthase, 2-Aceto-2-hydroxybutanoate forming (EC 2.2.1.6), encoded by CLO1313_RS00530_CDS_1 or CLO1313_RS00535_CDS_1 or CLO1313_RS01575_CDS_1 or GenBank_acetolactate_synthase,_large_subunit,_biosynthetic_type_2516 or GenBank_acetolactate_synthase,_small_subunit or GenBank_acetolactate_synthase,_large_subunit,_biosynthetic_type_2714.
- 2 Aceto 2 hydroxybutanoate c <=> (R)-3-Hydroxy-3-methyl-2-oxopentanoate in the cytosol. Ketol-acid reductoisomerase (EC 1.1.1.86, 5.4.99.3), encoded by GenBank_ketol__acid_reductoisomerase.
- (R)-3-Hydroxy-3-methyl-2-oxopentanoate + H plus c + NADPH_c <=> 2 3 Dihydroxy 3 methylvalerate c + NADP_c in the cytosol. Ketol-acid reductoisomerase, (R)-2,3-Dihydroxy-3-methylpentanoate forming (EC 1.1.1.86), encoded by GenBank_ketol__acid_reductoisomerase.
- 2 3 Dihydroxy isovalerate c + NADP_c <=> 2 Oxo 3 hydroxyisovalerate c + H plus c + NADPH_c in the cytosol. Ketol-acid reductoisomerase, (R)-2,3-Dihydroxy-3-methylbutanoate forming (EC 1.1.1.86), encoded by GenBank_ketol__acid_reductoisomerase. Closed in the default model.
- ALCTT_c <=> 2 Oxo 3 hydroxyisovalerate c in the cytosol. Ketol-acid reductoisomerase,  3-Hydroxy-3-methyl-2-oxobutanoic acid forming (EC 1.1.1.86, 5.4.99.3), encoded by GenBank_ketol__acid_reductoisomerase. Closed in the default model.
- Citramalate_c <=> Citraconate_c + H2O_c in the cytosol. (R)-2-Methylmalate hydro-lyase (EC 4.2.1.35), encoded by CLO1313_RS14655_CDS_1 or CLO1313_RS14650_CDS_1.

Genes: CLO1313_RS14645_CDS_1, CLO1313_RS14655_CDS_1, CLO1313_RS14650_CDS_1, GenBank_ketol__acid_reductoisomerase, CLO1313_RS00530_CDS_1, CLO1313_RS00535_CDS_1, CLO1313_RS01575_CDS_1, GenBank_acetolactate_synthase,_large_subunit,_biosynthetic_type_2516, GenBank_acetolactate_synthase,_small_subunit, GenBank_acetolactate_synthase,_large_subunit,_biosynthetic_type_2714